ecModel (SysBioChalmers/EnzymeConstrained_humanModels): Drug metabolism (part 1 of 4)
Organism: Homo sapiens
541 reactions and 61 genes.

1. uptake of 2-hydroxy-atorvastatin-acid into hepatocytes (2HATVACIDthc)
   HCO3- [cytosol] + 2-hydroxy-atorvastatin-acid / ortho-hydroxy-atorvastatin acid [extracellular] => HCO3- [extracellular] + 2-hydroxy-atorvastatin-acid / ortho-hydroxy-atorvastatin acid [cytosol]
   Genes: SLCO1B1 or SLCO2B1

2. uptake of 2-hydroxy-atorvastatin-acid into hepatocytes (reversible) (2HATVACIDthc_REV)
   HCO3- [extracellular] + 2-hydroxy-atorvastatin-acid / ortho-hydroxy-atorvastatin acid [cytosol] => HCO3- [cytosol] + 2-hydroxy-atorvastatin-acid / ortho-hydroxy-atorvastatin acid [extracellular]
   Genes: SLCO1B1 or SLCO2B1

3. uptake of 2-hydroxy-atorvastatin-lactone into hepatocytes (2HATVLACthc)
   HCO3- [cytosol] + 2-hydroxy-atorvastatin-lactone / ortho-hydroxy-atorvastatin lactone [extracellular] => HCO3- [extracellular] + 2-hydroxy-atorvastatin-lactone / ortho-hydroxy-atorvastatin lactone [cytosol]
   Genes: SLCO1B1 or SLCO2B1

4. uptake of 2-hydroxy-atorvastatin-lactone into hepatocytes (reversible) (2HATVLACthc_REV)
   HCO3- [extracellular] + 2-hydroxy-atorvastatin-lactone / ortho-hydroxy-atorvastatin lactone [cytosol] => HCO3- [cytosol] + 2-hydroxy-atorvastatin-lactone / ortho-hydroxy-atorvastatin lactone [extracellular]
   Genes: SLCO1B1 or SLCO2B1

5. uptake of 3-alpha-5-beta-dihydroxy pravastatin by hepatocytes (35DHPVSthc)
   HCO3- [cytosol] + 3'-alpha,5'beta-dihydroxy-pravastatin / 3'-alpha5'beta6'beta-trihydroxy pravastatin [extracellular] => HCO3- [extracellular] + 3'-alpha,5'beta-dihydroxy-pravastatin / 3'-alpha5'beta6'beta-trihydroxy pravastatin [cytosol]
   Genes: SLCO1B1 or SLCO2B1

6. uptake of 3-alpha-5-beta-dihydroxy pravastatin by hepatocytes (reversible) (35DHPVSthc_REV)
   HCO3- [extracellular] + 3'-alpha,5'beta-dihydroxy-pravastatin / 3'-alpha5'beta6'beta-trihydroxy pravastatin [cytosol] => HCO3- [cytosol] + 3'-alpha,5'beta-dihydroxy-pravastatin / 3'-alpha5'beta6'beta-trihydroxy pravastatin [extracellular]
   Genes: SLCO1B1 or SLCO2B1

7. uptake of 3-hydroxy pravastatin by hepatocytes (3HPVSthc)
   HCO3- [cytosol] + 3'-S-hydroxy-pravastatin [extracellular] => HCO3- [extracellular] + 3'-S-hydroxy-pravastatin [cytosol]
   Genes: SLCO1B1 or SLCO2B1

8. efflux of 3-S-hydroxy-pravastatin into bile (3HPVSteb)
   ATP [cytosol] + H2O [cytosol] + 3'-S-hydroxy-pravastatin [cytosol] => ADP [cytosol] + H+ [cytosol] + Pi [cytosol] + 3'-S-hydroxy-pravastatin [extracellular]
   Genes: ABCC2 or ABCB11 or ABCG2 or ENSG00000276582

9. 3HPVSCOAhc
   ATP + CoA + 3'-S-hydroxy-pravastatin => AMP + PPi + 3'-S-hydroxy-pravastatin-CoA  (cytosol)

10. 3HPVSCOAitx
   3'-S-hydroxy-pravastatin-CoA [cytosol] => 3'-S-hydroxy-pravastatin-CoA [peroxisome]

11. 3HPVSCOAitx (reversible) (3HPVSCOAitx_REV)
   3'-S-hydroxy-pravastatin-CoA [peroxisome] => 3'-S-hydroxy-pravastatin-CoA [cytosol]

12. 3HPVSCOAitm (reversible) (3HPVSCOAitm_REV)
   3'-S-hydroxy-pravastatin-CoA [cytosol] => 3'-S-hydroxy-pravastatin-CoA [mitochondria]

13. 3HPVSCOAitm
   3'-S-hydroxy-pravastatin-CoA [mitochondria] => 3'-S-hydroxy-pravastatin-CoA [cytosol]

14. beta oxidation of 3-S-hydroxy-pravastatin-CoA to tatranor-CoA derivative in hepatocytes, mitochondria (arm) (arm_3HPVSTETCOAhcm)
   2 CoA + 2 FAD + 2 H2O + 2 NAD+ + 3'-S-hydroxy-pravastatin-CoA => pmet_3HPVSTETCOAhcm  (mitochondria)
   Genes: ACADVL or HADHA or HADHB

15. beta oxidation of 3-S-hydroxy-pravastatin-CoA to tatranor-CoA derivative in hepatocytes, mitochondria (No1) (3HPVSTETCOAhcmNo1)
   6.825e-06 prot_P49748 [extracellular] + pmet_3HPVSTETCOAhcm [mitochondria] => 2 acetyl-CoA [mitochondria] + 2 FADH2 [mitochondria] + 2 H+ [mitochondria] + 2 NADH [mitochondria] + O2 [mitochondria] + 3'-S-hydroxy-pravastatin-tetranor-CoA [mitochondria]
   Genes: ACADVL

16. beta oxidation of 3-S-hydroxy-pravastatin-CoA to tatranor-CoA derivative in hepatocytes, mitochondria (No2) (3HPVSTETCOAhcmNo2)
   2.3837e-06 prot_P40939 [extracellular] + pmet_3HPVSTETCOAhcm [mitochondria] => 2 acetyl-CoA [mitochondria] + 2 FADH2 [mitochondria] + 2 H+ [mitochondria] + 2 NADH [mitochondria] + O2 [mitochondria] + 3'-S-hydroxy-pravastatin-tetranor-CoA [mitochondria]
   Genes: HADHA

17. beta oxidation of 3-S-hydroxy-pravastatin-CoA to tatranor-CoA derivative in hepatocytes, mitochondria (No3) (3HPVSTETCOAhcmNo3)
   1.8769e-05 prot_P55084 [extracellular] + pmet_3HPVSTETCOAhcm [mitochondria] => 2 acetyl-CoA [mitochondria] + 2 FADH2 [mitochondria] + 2 H+ [mitochondria] + 2 NADH [mitochondria] + O2 [mitochondria] + 3'-S-hydroxy-pravastatin-tetranor-CoA [mitochondria]
   Genes: HADHB

18. beta oxidation of 3-S-hydroxy-pravastatin-CoA to tetranor-CoA in hepatocytes, peroxisomes (arm) (arm_3HPVSTETCOAhcx)
   2 CoA + 2 H2O + 2 NAD+ + O2 + 3'-S-hydroxy-pravastatin-CoA => pmet_3HPVSTETCOAhcx  (peroxisome)
   Genes: ACAA1 or EHHADH or HSD17B4 or ACOX1

19. beta oxidation of 3-S-hydroxy-pravastatin-CoA to tetranor-CoA in hepatocytes, peroxisomes (No1) (3HPVSTETCOAhcxNo1)
   1.8769e-05 prot_P09110 [extracellular] + pmet_3HPVSTETCOAhcx [peroxisome] => 2 acetyl-CoA [peroxisome] + 2 H+ [peroxisome] + 2 H2O2 [peroxisome] + 2 NADH [peroxisome] + 3'-S-hydroxy-pravastatin-tetranor-CoA [peroxisome]
   Genes: ACAA1

20. beta oxidation of 3-S-hydroxy-pravastatin-CoA to tetranor-CoA in hepatocytes, peroxisomes (No2) (3HPVSTETCOAhcxNo2)
   3.0575e-07 prot_Q08426 [extracellular] + pmet_3HPVSTETCOAhcx [peroxisome] => 2 acetyl-CoA [peroxisome] + 2 H+ [peroxisome] + 2 H2O2 [peroxisome] + 2 NADH [peroxisome] + 3'-S-hydroxy-pravastatin-tetranor-CoA [peroxisome]
   Genes: EHHADH

21. beta oxidation of 3-S-hydroxy-pravastatin-CoA to tetranor-CoA in hepatocytes, peroxisomes (No3) (3HPVSTETCOAhcxNo3)
   1.4172e-06 prot_P51659 [extracellular] + pmet_3HPVSTETCOAhcx [peroxisome] => 2 acetyl-CoA [peroxisome] + 2 H+ [peroxisome] + 2 H2O2 [peroxisome] + 2 NADH [peroxisome] + 3'-S-hydroxy-pravastatin-tetranor-CoA [peroxisome]
   Genes: HSD17B4

22. beta oxidation of 3-S-hydroxy-pravastatin-CoA to tetranor-CoA in hepatocytes, peroxisomes (No4) (3HPVSTETCOAhcxNo4)
   12.8601 prot_Q15067 [extracellular] + pmet_3HPVSTETCOAhcx [peroxisome] => 2 acetyl-CoA [peroxisome] + 2 H+ [peroxisome] + 2 H2O2 [peroxisome] + 2 NADH [peroxisome] + 3'-S-hydroxy-pravastatin-tetranor-CoA [peroxisome]
   Genes: ACOX1

23. uptake of 3-hydroxy pravastatin by hepatocytes (reversible) (3HPVSthc_REV)
   HCO3- [extracellular] + 3'-S-hydroxy-pravastatin [cytosol] => HCO3- [cytosol] + 3'-S-hydroxy-pravastatin [extracellular]
   Genes: SLCO1B1 or SLCO2B1

24. uptake of 3-alpha-iso-pravastatin by hepatocytes (3ISPVSthc)
   HCO3- [cytosol] + 3-alpha-iso-pravastatin [extracellular] => HCO3- [extracellular] + 3-alpha-iso-pravastatin [cytosol]
   Genes: SLCO1B1 or SLCO2B1

25. efflux of 3-alpha-iso-pravastatin into bile (3ISPVSteb)
   ATP [cytosol] + H2O [cytosol] + 3-alpha-iso-pravastatin [cytosol] => ADP [cytosol] + H+ [cytosol] + Pi [cytosol] + 3-alpha-iso-pravastatin [extracellular]
   Genes: ABCC2 or ABCB11 or ABCG2 or ENSG00000276582

26. uptake of 3-alpha-iso-pravastatin by hepatocytes (reversible) (3ISPVSthc_REV)
   HCO3- [extracellular] + 3-alpha-iso-pravastatin [cytosol] => HCO3- [cytosol] + 3-alpha-iso-pravastatin [extracellular]
   Genes: SLCO1B1 or SLCO2B1

27. uptake of 4-hydroxy-atorvastatin-acid into hepatocytes (4HATVACIDthc)
   HCO3- [cytosol] + 4-hydroxy-atorvastatin-acid / para-hydroxy-atorvastatin acid [extracellular] => HCO3- [extracellular] + 4-hydroxy-atorvastatin-acid / para-hydroxy-atorvastatin acid [cytosol]
   Genes: SLCO1B1 or SLCO2B1

28. uptake of 4-hydroxy-atorvastatin-acid into hepatocytes (reversible) (4HATVACIDthc_REV)
   HCO3- [extracellular] + 4-hydroxy-atorvastatin-acid / para-hydroxy-atorvastatin acid [cytosol] => HCO3- [cytosol] + 4-hydroxy-atorvastatin-acid / para-hydroxy-atorvastatin acid [extracellular]
   Genes: SLCO1B1 or SLCO2B1

29. uptake of 4-hydroxy-atorvastatin-lactone into hepatocytes (4HATVLACthc)
   HCO3- [cytosol] + 4-hydroxy-atorvastatin-lactone / para-hydroxy-atorvastatin lactone [extracellular] => HCO3- [extracellular] + 4-hydroxy-atorvastatin-lactone / para-hydroxy-atorvastatin lactone [cytosol]
   Genes: SLCO1B1 or SLCO2B1

30. uptake of 4-hydroxy-atorvastatin-lactone into hepatocytes (reversible) (4HATVLACthc_REV)
   HCO3- [extracellular] + 4-hydroxy-atorvastatin-lactone / para-hydroxy-atorvastatin lactone [cytosol] => HCO3- [cytosol] + 4-hydroxy-atorvastatin-lactone / para-hydroxy-atorvastatin lactone [extracellular]
   Genes: SLCO1B1 or SLCO2B1

31. uptake of 6-epi-pravastatin by hepatocytes (6EPVSthc)
   HCO3- [cytosol] + 6-epipravastatin [extracellular] => HCO3- [extracellular] + 6-epipravastatin [cytosol]
   Genes: SLCO1B1 or SLCO2B1

32. efflux of 6-epipravastatin into bile (6EPSteb)
   ATP [cytosol] + H2O [cytosol] + 6-epipravastatin [cytosol] => ADP [cytosol] + H+ [cytosol] + Pi [cytosol] + 6-epipravastatin [extracellular]
   Genes: ABCC2 or ABCB11 or ABCG2 or ENSG00000276582

33. uptake of 6-epi-pravastatin by hepatocytes (reversible) (6EPVSthc_REV)
   HCO3- [extracellular] + 6-epipravastatin [cytosol] => HCO3- [cytosol] + 6-epipravastatin [extracellular]
   Genes: SLCO1B1 or SLCO2B1

34. uptake of atorvastatin by enterocytes (ATVACIDOATPtu)
   HCO3- [cytosol] + atorvastatin-acid [extracellular] => HCO3- [extracellular] + atorvastatin-acid [cytosol]
   Genes: SLCO2B1

35. ATVACIDitr
   atorvastatin-acid [cytosol] => atorvastatin-acid [endoplasmic reticulum]

36. ATVACIDitr (reversible) (ATVACIDitr_REV)
   atorvastatin-acid [endoplasmic reticulum] => atorvastatin-acid [cytosol]

37. uptake of atorvastatin by enterocytes by MCT1 (reversible) (ATVACIDMCTtu_REV)
   H+ [cytosol] + atorvastatin-acid [cytosol] => H+ [extracellular] + atorvastatin-acid [extracellular]
   Genes: SLC16A1 or ENSG00000281917

38. uptake of atorvastatin by enterocytes by MCT1 (ATVACIDMCTtu)
   H+ [extracellular] + atorvastatin-acid [extracellular] => H+ [cytosol] + atorvastatin-acid [cytosol]
   Genes: SLC16A1 or ENSG00000281917

39. uptake of atorvastatin by enterocytes (reversible) (ATVACIDOATPtu_REV)
   HCO3- [extracellular] + atorvastatin-acid [cytosol] => HCO3- [cytosol] + atorvastatin-acid [extracellular]
   Genes: SLCO2B1

40. uptake of atorvastatin-lactone into hepatocytes (ATVLACThc)
   HCO3- [cytosol] + atorvastatin-lactone [extracellular] => HCO3- [extracellular] + atorvastatin-lactone [cytosol]
   Genes: SLCO1B1 or SLCO2B1

41. ATVLACitr
   atorvastatin-lactone [cytosol] => atorvastatin-lactone [endoplasmic reticulum]

42. ATVLACitr (reversible) (ATVLACitr_REV)
   atorvastatin-lactone [endoplasmic reticulum] => atorvastatin-lactone [cytosol]

43. uptake of atorvastatin-lactone into hepatocytes (reversible) (ATVLACThc_REV)
   HCO3- [extracellular] + atorvastatin-lactone [cytosol] => HCO3- [cytosol] + atorvastatin-lactone [extracellular]
   Genes: SLCO1B1 or SLCO2B1

44. cerivastatin uptake by hepatocytes (CRVSthc)
   HCO3- [cytosol] + cerivastatin [extracellular] => HCO3- [extracellular] + cerivastatin [cytosol]
   Genes: SLCO1B1

45. CRVSitr
   cerivastatin [cytosol] => cerivastatin [endoplasmic reticulum]

46. CRVSitr (reversible) (CRVSitr_REV)
   cerivastatin [endoplasmic reticulum] => cerivastatin [cytosol]

47. cerivastatin uptake by hepatocytes (reversible) (CRVSthc_REV)
   HCO3- [extracellular] + cerivastatin [cytosol] => HCO3- [cytosol] + cerivastatin [extracellular]
   Genes: SLCO1B1

48. uptake of fluvastatin by enterocytes (FVStu)
   HCO3- [cytosol] + fluvastatin [extracellular] => HCO3- [extracellular] + fluvastatin [cytosol]
   Genes: SLCO2B1

49. FVSitx
   fluvastatin [cytosol] => fluvastatin [peroxisome]

50. FVSitx (reversible) (FVSitx_REV)
   fluvastatin [peroxisome] => fluvastatin [cytosol]

51. FVSCOAhc
   ATP + CoA + fluvastatin => AMP + PPi + fluvastatin-CoA form  (cytosol)

52. FVSCOAitx
   fluvastatin-CoA form [cytosol] => fluvastatin-CoA form [peroxisome]

53. FVSCOAitx (reversible) (FVSCOAitx_REV)
   fluvastatin-CoA form [peroxisome] => fluvastatin-CoA form [cytosol]

54. beta oxidation (4 cycles) & CYP oxidation of fluvastatin-CoA to des-isoproylpropionic-acid-fluvastatin-CoA in hepatocytes (arm) (arm_PROFVSCOAhc)
   4 CoA + 4 NAD+ + NADPH + 2 O2 + fluvastatin-CoA form => pmet_PROFVSCOAhc  (peroxisome)
   Genes: ACAA1 or EHHADH or HSD17B4 or CYP2C9 or ACOX1

55. beta oxidation (4 cycles) & CYP oxidation of fluvastatin-CoA to des-isoproylpropionic-acid-fluvastatin-CoA in hepatocytes (No1) (PROFVSCOAhcNo1)
   1.8769e-05 prot_P09110 [extracellular] + pmet_PROFVSCOAhc [peroxisome] => 4 acetyl-CoA [peroxisome] + 4 H+ [peroxisome] + 2 H2O [peroxisome] + 2 H2O2 [peroxisome] + 4 NADH [peroxisome] + NADP+ [peroxisome] + des-isoproylpropionic-acid-fluvastatin-CoA [peroxisome]
   Genes: ACAA1

56. beta oxidation (4 cycles) & CYP oxidation of fluvastatin-CoA to des-isoproylpropionic-acid-fluvastatin-CoA in hepatocytes (No2) (PROFVSCOAhcNo2)
   6.1151e-07 prot_Q08426 [extracellular] + pmet_PROFVSCOAhc [peroxisome] => 4 acetyl-CoA [peroxisome] + 4 H+ [peroxisome] + 2 H2O [peroxisome] + 2 H2O2 [peroxisome] + 4 NADH [peroxisome] + NADP+ [peroxisome] + des-isoproylpropionic-acid-fluvastatin-CoA [peroxisome]
   Genes: EHHADH

57. beta oxidation (4 cycles) & CYP oxidation of fluvastatin-CoA to des-isoproylpropionic-acid-fluvastatin-CoA in hepatocytes (No3) (PROFVSCOAhcNo3)
   1.4172e-06 prot_P51659 [extracellular] + pmet_PROFVSCOAhc [peroxisome] => 4 acetyl-CoA [peroxisome] + 4 H+ [peroxisome] + 2 H2O [peroxisome] + 2 H2O2 [peroxisome] + 4 NADH [peroxisome] + NADP+ [peroxisome] + des-isoproylpropionic-acid-fluvastatin-CoA [peroxisome]
   Genes: HSD17B4

58. beta oxidation (4 cycles) & CYP oxidation of fluvastatin-CoA to des-isoproylpropionic-acid-fluvastatin-CoA in hepatocytes (No4) (PROFVSCOAhcNo4)
   1.177e-05 prot_P11712 [extracellular] + pmet_PROFVSCOAhc [peroxisome] => 4 acetyl-CoA [peroxisome] + 4 H+ [peroxisome] + 2 H2O [peroxisome] + 2 H2O2 [peroxisome] + 4 NADH [peroxisome] + NADP+ [peroxisome] + des-isoproylpropionic-acid-fluvastatin-CoA [peroxisome]
   Genes: CYP2C9

59. beta oxidation (4 cycles) & CYP oxidation of fluvastatin-CoA to des-isoproylpropionic-acid-fluvastatin-CoA in hepatocytes (No5) (PROFVSCOAhcNo5)
   12.8601 prot_Q15067 [extracellular] + pmet_PROFVSCOAhc [peroxisome] => 4 acetyl-CoA [peroxisome] + 4 H+ [peroxisome] + 2 H2O [peroxisome] + 2 H2O2 [peroxisome] + 4 NADH [peroxisome] + NADP+ [peroxisome] + des-isoproylpropionic-acid-fluvastatin-CoA [peroxisome]
   Genes: ACOX1

60. FVSitr
   fluvastatin [cytosol] => fluvastatin [endoplasmic reticulum]

61. FVSitr (reversible) (FVSitr_REV)
   fluvastatin [endoplasmic reticulum] => fluvastatin [cytosol]

62. uptake of fluvastatin by enterocytes (reversible) (FVStu_REV)
   HCO3- [extracellular] + fluvastatin [cytosol] => HCO3- [cytosol] + fluvastatin [extracellular]
   Genes: SLCO2B1

63. uptake of pitavastatin by enterocytes (PTVSTtu)
   HCO3- [cytosol] + pitavastatin [extracellular] => HCO3- [extracellular] + pitavastatin [cytosol]
   Genes: SLCO1A2 or SLCO2B1

64. uptake of pitavastatin by enterocytes (reversible) (PTVSTtu_REV)
   HCO3- [extracellular] + pitavastatin [cytosol] => HCO3- [cytosol] + pitavastatin [extracellular]
   Genes: SLCO1A2 or SLCO2B1

65. uptake of pravastatin by enterocytes (PVSOATPtu)
   HCO3- [cytosol] + pravastatin [extracellular] => HCO3- [extracellular] + pravastatin [cytosol]
   Genes: SLCO2B1

66. uptake of pravastatin by enterocytes (reversible) (PVSOATPtu_REV)
   HCO3- [extracellular] + pravastatin [cytosol] => HCO3- [cytosol] + pravastatin [extracellular]
   Genes: SLCO2B1

67. uptake of rosuvastatin by enterocytes (RSVtu)
   HCO3- [cytosol] + rosuvastatin [extracellular] => HCO3- [extracellular] + rosuvastatin [cytosol]
   Genes: SLCO1A2 or SLCO2B1

68. uptake of rosuvastatin by enterocytes (reversible) (RSVtu_REV)
   HCO3- [extracellular] + rosuvastatin [cytosol] => HCO3- [cytosol] + rosuvastatin [extracellular]
   Genes: SLCO1A2 or SLCO2B1

69. uptake of simvastatin by hepatocytes (SMVthep)
   HCO3- [cytosol] + simvastatin lactone form [extracellular] => HCO3- [extracellular] + simvastatin lactone form [cytosol]
   Genes: SLCO1B1

70. uptake of simvastatin by hepatocytes (reversible) (SMVthep_REV)
   HCO3- [extracellular] + simvastatin lactone form [cytosol] => HCO3- [cytosol] + simvastatin lactone form [extracellular]
   Genes: SLCO1B1

71. SMVitr
   simvastatin lactone form [cytosol] => simvastatin lactone form [endoplasmic reticulum]

72. SMVitr (reversible) (SMVitr_REV)
   simvastatin lactone form [endoplasmic reticulum] => simvastatin lactone form [cytosol]

73. efflux of simvastatin by P-gp from the enterocytes into lumen (No1) (SMVtuNo1)
   ATP [cytosol] + H2O [cytosol] + simvastatin lactone form [cytosol] + 9.4162e-05 prot_P08183 [extracellular] => ADP [cytosol] + H+ [cytosol] + Pi [cytosol] + simvastatin lactone form [extracellular]
   Genes: ABCB1

74. conversion of simvastatin pro-drug to active form (No1) (SMVHYDROhepNo1)
   H2O [cytosol] + simvastatin lactone form [cytosol] + 2.2011e-08 prot_Q15166 [extracellular] => H+ [cytosol] + simvastatin dihydroxy acid form [cytosol]
   Genes: PON3

75. efflux of simvastatin dihydroxy acid form into bile (No1) (SMVACIDATPtebNo1)
   ATP [cytosol] + H2O [cytosol] + simvastatin dihydroxy acid form [cytosol] + 9.4162e-05 prot_P08183 [extracellular] => ADP [cytosol] + H+ [cytosol] + Pi [cytosol] + simvastatin dihydroxy acid form [extracellular]
   Genes: ABCB1

76. formation of 3,5-dihydrodoil simvastatin (arm) (arm_35DSMVhep)
   H+ + NADPH + O2 + simvastatin lactone form => pmet_35DSMVhep  (endoplasmic reticulum)
   Genes: CYP2D6 or CYP3A5 or CYP2C8 or CYP3A4 or ENSG00000272532 or ENSG00000275211 or ENSG00000280905 or ENSG00000282966 or ENSG00000283284

77. formation of 3,5-dihydrodoil simvastatin (No1) (35DSMVhepNo1)
   2.1786e-05 prot_P10635 [extracellular] + pmet_35DSMVhep [endoplasmic reticulum] => H2O [endoplasmic reticulum] + NADP+ [endoplasmic reticulum] + 3',5'-dihydrodiol-simvastatin-lactone form [endoplasmic reticulum]
   Genes: CYP2D6

78. formation of 3,5-dihydrodoil simvastatin (No2) (35DSMVhepNo2)
   2.1786e-05 prot_P20815 [extracellular] + pmet_35DSMVhep [endoplasmic reticulum] => H2O [endoplasmic reticulum] + NADP+ [endoplasmic reticulum] + 3',5'-dihydrodiol-simvastatin-lactone form [endoplasmic reticulum]
   Genes: CYP3A5

79. formation of 3,5-dihydrodoil simvastatin (No3) (35DSMVhepNo3)
   2.1786e-05 prot_P10632 [extracellular] + pmet_35DSMVhep [endoplasmic reticulum] => H2O [endoplasmic reticulum] + NADP+ [endoplasmic reticulum] + 3',5'-dihydrodiol-simvastatin-lactone form [endoplasmic reticulum]
   Genes: CYP2C8

80. formation of 3,5-dihydrodoil simvastatin (No4) (35DSMVhepNo4)
   2.1786e-05 prot_P08684 [extracellular] + pmet_35DSMVhep [endoplasmic reticulum] => H2O [endoplasmic reticulum] + NADP+ [endoplasmic reticulum] + 3',5'-dihydrodiol-simvastatin-lactone form [endoplasmic reticulum]
   Genes: CYP3A4

81. oxidation of simvastatin to 6-beta-hydroxy simvastatin (arm) (arm_6HSMVhep)
   H+ + NADPH + O2 + simvastatin lactone form => pmet_6HSMVhep  (endoplasmic reticulum)
   Genes: CYP2D6 or CYP3A5 or CYP2C8 or CYP3A4 or ENSG00000272532 or ENSG00000275211 or ENSG00000280905 or ENSG00000282966 or ENSG00000283284

82. oxidation of simvastatin to 6-beta-hydroxy simvastatin (No1) (6HSMVhepNo1)
   2.1786e-05 prot_P10635 [extracellular] + pmet_6HSMVhep [endoplasmic reticulum] => H2O [endoplasmic reticulum] + NADP+ [endoplasmic reticulum] + 6'-beta-hydroxy simvastatin lactone [endoplasmic reticulum]
   Genes: CYP2D6

83. 6HSMVitr
   6'-beta-hydroxy simvastatin lactone [endoplasmic reticulum] => 6'-beta-hydroxy simvastatin lactone [cytosol]

84. 6HSMVitr (reversible) (6HSMVitr_REV)
   6'-beta-hydroxy simvastatin lactone [cytosol] => 6'-beta-hydroxy simvastatin lactone [endoplasmic reticulum]

85. acid catalyzed rearrangement of 6-beta-hydroxy-simvastatin to 3-hydroxy simvastatin (arm) (arm_3HSMVhep)
   6'-beta-hydroxy simvastatin lactone => pmet_3HSMVhep  (endoplasmic reticulum)
   Genes: CYP2D6 or CYP3A5 or CYP2C8 or CYP3A4 or ENSG00000272532 or ENSG00000275211 or ENSG00000280905 or ENSG00000282966 or ENSG00000283284

86. acid catalyzed rearrangement of 6-beta-hydroxy-simvastatin to 3-hydroxy simvastatin (No1) (3HSMVhepNo1)
   2.2694e-06 prot_P10635 [extracellular] + pmet_3HSMVhep [endoplasmic reticulum] => 3'-hydroxy-simvastatin-lactone form [endoplasmic reticulum]
   Genes: CYP2D6

87. 3HSMVitr
   3'-hydroxy-simvastatin-lactone form [endoplasmic reticulum] => 3'-hydroxy-simvastatin-lactone form [cytosol]

88. 3HSMVitr (reversible) (3HSMVitr_REV)
   3'-hydroxy-simvastatin-lactone form [cytosol] => 3'-hydroxy-simvastatin-lactone form [endoplasmic reticulum]

89. conversion of 3-hydroxy simvastatin lactone to acid form (No1) (3HSMVACIDhepNo1)
   H2O [cytosol] + 3'-hydroxy-simvastatin-lactone form [cytosol] + 2.2011e-08 prot_Q15166 [extracellular] => H+ [cytosol] + 3'-hydroxy-simvastatin-acid form [cytosol]
   Genes: PON3

90. acid catalyzed rearrangement of 6-beta-hydroxy-simvastatin to 3-hydroxy simvastatin (No2) (3HSMVhepNo2)
   2.2694e-06 prot_P20815 [extracellular] + pmet_3HSMVhep [endoplasmic reticulum] => 3'-hydroxy-simvastatin-lactone form [endoplasmic reticulum]
   Genes: CYP3A5

91. acid catalyzed rearrangement of 6-beta-hydroxy-simvastatin to 3-hydroxy simvastatin (No3) (3HSMVhepNo3)
   2.2694e-06 prot_P10632 [extracellular] + pmet_3HSMVhep [endoplasmic reticulum] => 3'-hydroxy-simvastatin-lactone form [endoplasmic reticulum]
   Genes: CYP2C8

92. acid catalyzed rearrangement of 6-beta-hydroxy-simvastatin to 3-hydroxy simvastatin (No4) (3HSMVhepNo4)
   6.5669e-06 prot_P08684 [extracellular] + pmet_3HSMVhep [endoplasmic reticulum] => 3'-hydroxy-simvastatin-lactone form [endoplasmic reticulum]
   Genes: CYP3A4

93. conversion of 6-beta-hydroxy simvastatin lactone to acid form (No1) (6HSMVACIDhepNo1)
   H2O [cytosol] + 6'-beta-hydroxy simvastatin lactone [cytosol] + 2.2011e-08 prot_Q15166 [extracellular] => H+ [cytosol] + 6'-beta-hydroxy simvastatin acid [cytosol]
   Genes: PON3

94. oxidation of simvastatin to 6-beta-hydroxy simvastatin (No2) (6HSMVhepNo2)
   2.1786e-05 prot_P20815 [extracellular] + pmet_6HSMVhep [endoplasmic reticulum] => H2O [endoplasmic reticulum] + NADP+ [endoplasmic reticulum] + 6'-beta-hydroxy simvastatin lactone [endoplasmic reticulum]
   Genes: CYP3A5

95. oxidation of simvastatin to 6-beta-hydroxy simvastatin (No3) (6HSMVhepNo3)
   2.1786e-05 prot_P10632 [extracellular] + pmet_6HSMVhep [endoplasmic reticulum] => H2O [endoplasmic reticulum] + NADP+ [endoplasmic reticulum] + 6'-beta-hydroxy simvastatin lactone [endoplasmic reticulum]
   Genes: CYP2C8

96. oxidation of simvastatin to 6-beta-hydroxy simvastatin (No4) (6HSMVhepNo4)
   2.1786e-05 prot_P08684 [extracellular] + pmet_6HSMVhep [endoplasmic reticulum] => H2O [endoplasmic reticulum] + NADP+ [endoplasmic reticulum] + 6'-beta-hydroxy simvastatin lactone [endoplasmic reticulum]
   Genes: CYP3A4

97. oxidation of simvastatin to 6-exomethylene lactone form (arm) (arm_6MSMVhep)
   H+ + NADPH + O2 + simvastatin lactone form => pmet_6MSMVhep  (endoplasmic reticulum)
   Genes: CYP2D6 or CYP3A5 or CYP2C8 or CYP3A4 or ENSG00000272532 or ENSG00000275211 or ENSG00000280905 or ENSG00000282966 or ENSG00000283284

98. oxidation of simvastatin to 6-exomethylene lactone form (No1) (6MSMVhepNo1)
   2.1786e-05 prot_P10635 [extracellular] + pmet_6MSMVhep [endoplasmic reticulum] => 2 H2O [endoplasmic reticulum] + NADP+ [endoplasmic reticulum] + 6'-exomethylene-simvastatin-lactone form [endoplasmic reticulum]
   Genes: CYP2D6

99. oxidation of 6-exomethylene simvastatin to 6-beta-hydroxy carboxy simvastatin lactone form (arm) (arm_6CSMVhep)
   NADPH + 2 O2 + 6'-exomethylene-simvastatin-lactone form => pmet_6CSMVhep  (endoplasmic reticulum)
   Genes: CYP2D6 or CYP3A5 or CYP2C8 or CYP3A4 or ENSG00000272532 or ENSG00000275211 or ENSG00000280905 or ENSG00000282966 or ENSG00000283284

100. oxidation of 6-exomethylene simvastatin to 6-beta-hydroxy carboxy simvastatin lactone form (No1) (6CSMVhepNo1)
   2.1786e-05 prot_P10635 [extracellular] + pmet_6CSMVhep [endoplasmic reticulum] => H2O2 [endoplasmic reticulum] + NADP+ [endoplasmic reticulum] + 6'-beta-carboxy-simvastatin-lactone form [endoplasmic reticulum]
   Genes: CYP2D6

101. 6CSMVitr (reversible) (6CSMVitr_REV)
   6'-beta-carboxy-simvastatin-lactone form [endoplasmic reticulum] => 6'-beta-carboxy-simvastatin-lactone form [cytosol]

102. 6CSMVitr
   6'-beta-carboxy-simvastatin-lactone form [cytosol] => 6'-beta-carboxy-simvastatin-lactone form [endoplasmic reticulum]

103. conversion of 6-beta-carboxy simvastatin lactone to acid form (No1) (6CSMVACIDhepNo1)
   H2O [cytosol] + 6'-beta-carboxy-simvastatin-lactone form [cytosol] + 2.2011e-08 prot_Q15166 [extracellular] => H+ [cytosol] + 6'-beta-carboxy-simvastatin-acid form [cytosol]
   Genes: PON3

104. oxidation of 6-exomethylene simvastatin to 6-beta-hydroxy carboxy simvastatin lactone form (No2) (6CSMVhepNo2)
   2.1786e-05 prot_P20815 [extracellular] + pmet_6CSMVhep [endoplasmic reticulum] => H2O2 [endoplasmic reticulum] + NADP+ [endoplasmic reticulum] + 6'-beta-carboxy-simvastatin-lactone form [endoplasmic reticulum]
   Genes: CYP3A5

105. oxidation of 6-exomethylene simvastatin to 6-beta-hydroxy carboxy simvastatin lactone form (No3) (6CSMVhepNo3)
   2.1786e-05 prot_P10632 [extracellular] + pmet_6CSMVhep [endoplasmic reticulum] => H2O2 [endoplasmic reticulum] + NADP+ [endoplasmic reticulum] + 6'-beta-carboxy-simvastatin-lactone form [endoplasmic reticulum]
   Genes: CYP2C8

106. oxidation of 6-exomethylene simvastatin to 6-beta-hydroxy carboxy simvastatin lactone form (No4) (6CSMVhepNo4)
   2.1786e-05 prot_P08684 [extracellular] + pmet_6CSMVhep [endoplasmic reticulum] => H2O2 [endoplasmic reticulum] + NADP+ [endoplasmic reticulum] + 6'-beta-carboxy-simvastatin-lactone form [endoplasmic reticulum]
   Genes: CYP3A4

107. oxidation of 6-exomethylene simvastatin to 6-beta-hydroxy methyl simvastatin (arm) (arm_6HMSMVhep)
   H+ + H2O + NADPH + O2 + 6'-exomethylene-simvastatin-lactone form => pmet_6HMSMVhep  (endoplasmic reticulum)
   Genes: CYP2D6 or CYP3A5 or CYP2C8 or CYP3A4 or ENSG00000272532 or ENSG00000275211 or ENSG00000280905 or ENSG00000282966 or ENSG00000283284

108. oxidation of 6-exomethylene simvastatin to 6-beta-hydroxy methyl simvastatin (No1) (6HMSMVhepNo1)
   2.1786e-05 prot_P10635 [extracellular] + pmet_6HMSMVhep [endoplasmic reticulum] => H2O2 [endoplasmic reticulum] + NADP+ [endoplasmic reticulum] + 6'-beta-hydroxy-methyl-simvastatin-lactone form [endoplasmic reticulum]
   Genes: CYP2D6

109. 6HMSMVitr (reversible) (6HMSMVitr_REV)
   6'-beta-hydroxy-methyl-simvastatin-lactone form [endoplasmic reticulum] => 6'-beta-hydroxy-methyl-simvastatin-lactone form [cytosol]

110. 6HMSMVitr
   6'-beta-hydroxy-methyl-simvastatin-lactone form [cytosol] => 6'-beta-hydroxy-methyl-simvastatin-lactone form [endoplasmic reticulum]

111. conversion of 6-beta-hydroxy-methyl simvastatin lactone to acid form (No1) (6HMSMVACIDhepNo1)
   H2O [cytosol] + 6'-beta-hydroxy-methyl-simvastatin-lactone form [cytosol] + 2.2011e-08 prot_Q15166 [extracellular] => H+ [cytosol] + 6'-beta-hydroxy-methyl-simvastatin-acid form [cytosol]
   Genes: PON3

112. oxidation of 6-exomethylene simvastatin to 6-beta-hydroxy methyl simvastatin (No2) (6HMSMVhepNo2)
   2.1786e-05 prot_P20815 [extracellular] + pmet_6HMSMVhep [endoplasmic reticulum] => H2O2 [endoplasmic reticulum] + NADP+ [endoplasmic reticulum] + 6'-beta-hydroxy-methyl-simvastatin-lactone form [endoplasmic reticulum]
   Genes: CYP3A5

113. oxidation of 6-exomethylene simvastatin to 6-beta-hydroxy methyl simvastatin (No3) (6HMSMVhepNo3)
   2.1786e-05 prot_P10632 [extracellular] + pmet_6HMSMVhep [endoplasmic reticulum] => H2O2 [endoplasmic reticulum] + NADP+ [endoplasmic reticulum] + 6'-beta-hydroxy-methyl-simvastatin-lactone form [endoplasmic reticulum]
   Genes: CYP2C8

114. oxidation of 6-exomethylene simvastatin to 6-beta-hydroxy methyl simvastatin (No4) (6HMSMVhepNo4)
   2.1786e-05 prot_P08684 [extracellular] + pmet_6HMSMVhep [endoplasmic reticulum] => H2O2 [endoplasmic reticulum] + NADP+ [endoplasmic reticulum] + 6'-beta-hydroxy-methyl-simvastatin-lactone form [endoplasmic reticulum]
   Genes: CYP3A4

115. oxidation of simvastatin to 6-exomethylene lactone form (No2) (6MSMVhepNo2)
   2.1786e-05 prot_P20815 [extracellular] + pmet_6MSMVhep [endoplasmic reticulum] => 2 H2O [endoplasmic reticulum] + NADP+ [endoplasmic reticulum] + 6'-exomethylene-simvastatin-lactone form [endoplasmic reticulum]
   Genes: CYP3A5

116. oxidation of simvastatin to 6-exomethylene lactone form (No3) (6MSMVhepNo3)
   2.1786e-05 prot_P10632 [extracellular] + pmet_6MSMVhep [endoplasmic reticulum] => 2 H2O [endoplasmic reticulum] + NADP+ [endoplasmic reticulum] + 6'-exomethylene-simvastatin-lactone form [endoplasmic reticulum]
   Genes: CYP2C8

117. oxidation of simvastatin to 6-exomethylene lactone form (No4) (6MSMVhepNo4)
   2.1786e-05 prot_P08684 [extracellular] + pmet_6MSMVhep [endoplasmic reticulum] => 2 H2O [endoplasmic reticulum] + NADP+ [endoplasmic reticulum] + 6'-exomethylene-simvastatin-lactone form [endoplasmic reticulum]
   Genes: CYP3A4

118. efflux of rosuvastatin by BCRP from the enterocytes into lumen (RSVATPtu)
   ATP [cytosol] + H2O [cytosol] + rosuvastatin [cytosol] => ADP [cytosol] + H+ [cytosol] + Pi [cytosol] + rosuvastatin [extracellular]
   Genes: ABCG2

119. RSVitr
   rosuvastatin [cytosol] => rosuvastatin [endoplasmic reticulum]

120. glucuronidation of rosuvastatin in hepatocytes (RSVGLUChc)
   2 UDP-glucuronate + rosuvastatin => 2 UDP + rosuvastatin-glucuronide  (endoplasmic reticulum)

121. spontaneous conversion to rosuvastatin-5S-lactone in hepatocytes (RSVLAChv)
   rosuvastatin-glucuronide => 2 glucuronate + rosuvastatin-5S-lactone  (endoplasmic reticulum)

122. RSVLACitr (reversible) (RSVLACitr_REV)
   rosuvastatin-5S-lactone [endoplasmic reticulum] => rosuvastatin-5S-lactone [cytosol]

123. efflux of rosuvastatin-5S-lactone into bile (RSVLACteb)
   ATP [cytosol] + H2O [cytosol] + rosuvastatin-5S-lactone [cytosol] => ADP [cytosol] + H+ [cytosol] + Pi [cytosol] + rosuvastatin-5S-lactone [extracellular]
   Genes: ABCG2

124. RSVLACitr
   rosuvastatin-5S-lactone [cytosol] => rosuvastatin-5S-lactone [endoplasmic reticulum]

125. conversion of lactone to open acid form of rosuvastatin (No1) (RSVSPONhcNo1)
   2 H2O [cytosol] + rosuvastatin-5S-lactone [cytosol] + 2.2011e-08 prot_Q15166 [extracellular] => 2 H+ [cytosol] + rosuvastatin [cytosol]
   Genes: PON3

126. RSVitr (reversible) (RSVitr_REV)
   rosuvastatin [endoplasmic reticulum] => rosuvastatin [cytosol]

127. demethylation of rosuvastatin in hepatocytes (arm) (arm_NDERSVhc)
   H+ + NADPH + O2 + 2 SAH + rosuvastatin => pmet_NDERSVhc  (endoplasmic reticulum)
   Genes: CYP2C9 or CYP2C19

128. demethylation of rosuvastatin in hepatocytes (No1) (NDERSVhcNo1)
   1.177e-05 prot_P11712 [extracellular] + pmet_NDERSVhc [endoplasmic reticulum] => H2O2 [endoplasmic reticulum] + NADP+ [endoplasmic reticulum] + 2 SAM [endoplasmic reticulum] + N-desmethyl-rosuvastatin [endoplasmic reticulum]
   Genes: CYP2C9

129. NDERSVitr (reversible) (NDERSVitr_REV)
   N-desmethyl-rosuvastatin [endoplasmic reticulum] => N-desmethyl-rosuvastatin [cytosol]

130. efflux of N-desmethyl-rosuvastatin into bile (NDERSVteb)
   ATP [cytosol] + H2O [cytosol] + N-desmethyl-rosuvastatin [cytosol] => ADP [cytosol] + H+ [cytosol] + Pi [cytosol] + N-desmethyl-rosuvastatin [extracellular]
   Genes: ABCG2

131. NDERSVitr
   N-desmethyl-rosuvastatin [cytosol] => N-desmethyl-rosuvastatin [endoplasmic reticulum]

132. demethylation of rosuvastatin in hepatocytes (No2) (NDERSVhcNo2)
   1.177e-05 prot_P33261 [extracellular] + pmet_NDERSVhc [endoplasmic reticulum] => H2O2 [endoplasmic reticulum] + NADP+ [endoplasmic reticulum] + 2 SAM [endoplasmic reticulum] + N-desmethyl-rosuvastatin [endoplasmic reticulum]
   Genes: CYP2C19

133. pravastatin efflux into lumen for excretion into feces (PVSATPtu)
   ATP [cytosol] + H2O [cytosol] + pravastatin [cytosol] => ADP [cytosol] + H+ [cytosol] + Pi [cytosol] + pravastatin [extracellular]
   Genes: ABCC2 or ABCG2

134. PVSitr
   pravastatin [cytosol] => pravastatin [endoplasmic reticulum]

135. PVSitr (reversible) (PVSitr_REV)
   pravastatin [endoplasmic reticulum] => pravastatin [cytosol]

136. conversion of pravastatin to 3-alpha-5-beta-dihydroxy pravastatin in entercoytes (No1) (35DHPVShcNo1)
   H+ [endoplasmic reticulum] + 2 NADPH [endoplasmic reticulum] + 2 O2 [endoplasmic reticulum] + pravastatin [endoplasmic reticulum] + 4.3573e-05 prot_P08684 [extracellular] => 2 H2O [endoplasmic reticulum] + 2 NADP+ [endoplasmic reticulum] + 3'-alpha,5'beta-dihydroxy-pravastatin / 3'-alpha5'beta6'beta-trihydroxy pravastatin [endoplasmic reticulum]
   Genes: CYP3A4

137. oxidation of pravastatin to 3-hydroxy pravastatin in hepatocytes (arm) (arm_3HPVShc)
   H+ + NADPH + O2 + pravastatin => pmet_3HPVShc  (endoplasmic reticulum)
   Genes: CYP3A4 or CYP4F2 or CYP4F3

138. oxidation of pravastatin to 3-hydroxy pravastatin in hepatocytes (No1) (3HPVShcNo1)
   2.1786e-05 prot_P08684 [extracellular] + pmet_3HPVShc [endoplasmic reticulum] => H2O [endoplasmic reticulum] + NADP+ [endoplasmic reticulum] + 3'-S-hydroxy-pravastatin [endoplasmic reticulum]
   Genes: CYP3A4